AGORA2 Helicobacter pylori HLJHP193: Vitamin B12 metabolism
Organism: Helicobacter pylori HLJHP193
11 reactions and 2 genes.
Reactions are grouped by the subsystem they have in other AGORA2 strains.

1. Cobinamide adenyltransferase (CBIAT), EC 2.5.1.17
   ATP + Cobinamide + H+ <=> Adenosyl cobinamide + triphosphate(5-)  (cytoplasm)

2. Adenosyl cobinamide kinase (ADOCBIK), EC 2.7.1.156
   Adenosyl cobinamide + ATP => Adenosyl cobinamide phosphate + ADP + H+  (cytoplasm)

3. Adenosyl cobinamide phosphate guanyltransferase (ACBIPGT), EC 2.7.1.156
   Adenosyl cobinamide phosphate + GTP + H+ => Adenosine-GDP-cobinamide + Diphosphate  (cytoplasm)

4. Adenosylcobalamin 5-phosphate synthase (ADOCBLS), EC 3.1.3.73
   Adenosine-GDP-cobinamide + N1-(alpha-D-ribosyl)-5,6-dimethylbenzimidazole => Adenosylcobalamin + GMP + H+  (cytoplasm)

5. Coenzyme B12 biosynthesis/Uroporphyrinogen III to Coenzyme B12 (COBB)
   2 ATP + 2 L-glutamine + 2 H2O + Hydrogenobyrinate => 2 ADP + 2 L-glutamate + 2 H+ + Hydrogenobyrinate a,c diamide + 2 phosphate  (cytoplasm)
   Genes: WP_025451297.1

6. Oxygen Independent coproporphyrinogen-III oxidase (CPPPGO2), EC 1.3.99.22
   2 S-Adenosyl-L-methionine + Coproporphyrinogen III => 2 CO2 + 2 5-Deoxyadenosine + 2 L-methionine + Protoporphyrinogen IX  (cytoplasm)
   Genes: B429_RS0103480

7. protoporphyrinogen oxidase (anaerobic) (PPPGO3), EC 1.3.3.4
   3 Fumarate + Protoporphyrinogen IX => Protoporphyrin + 3 Succinate  (cytoplasm)

8. alpha-ribazole 5-phosphate phosphatase (RZ5PP), EC 3.1.3.-
   N1-(5-Phospho-alpha-D-ribosyl)-5,6-dimethylbenzimidazole + H2O => phosphate + N1-(alpha-D-ribosyl)-5,6-dimethylbenzimidazole  (cytoplasm)

9. uroporphyrinogen methyltransferase (UPP3MT), EC 2.1.1.107
   2 S-Adenosyl-L-methionine + Uroporphyrinogen III => 2 S-Adenosyl-L-homocysteine + dihydrosirohydrochlorin + H+  (cytoplasm)

10. sirohydrochlorin dehydrogenase (NAD) (SHCHD2), EC 1.3.1.76, 2.1.1.107
   dihydrosirohydrochlorin + NAD+ => H+ + NADH + sirohydrochlorin  (cytoplasm)

11. sirohydrochlorin ferrochelatase (SHCHF), EC 2.1.1.107, 1.3.1.76, 4.99.1.4
   Fe2+ + sirohydrochlorin => 3 H+ + Siroheme  (cytoplasm)